1440772.3 (emmamglass/PATHGENN): Lysine biosynthesis
Organism: Streptococcus pyogenes STAB901
3 reactions and 11 genes.
The model file names no subsystems; reactions are grouped by the subsystem or pathway that their identifiers have in BiGG, VMH, KEGG or MetaCyc, so a group may be only a fragment of its pathway.
The model names genes by KEGG entries, such as spyo:STAB901_06050. These are probably homologs, not this organism's own genes.

1. UDP-N-acetylmuramoyl-L-alanyl-D-glutamyl-meso-2,6-diaminopimeloyl-D-alanyl-D-alanine synthetase (rxn13914_c), EC 6.3.2.10, 6.3.2.15
   UDP-N-acetylmuramoyl-L-alanyl-D-gamma-glutamyl-meso-2-6-diaminopimelate + ATP + Ala-Ala ⇌ UDP-N-acetylmuramoyl-L-alanyl-D-glutamyl-6-carboxy-L-lysyl-D-alanyl- D-alanine + ADP + Phosphate + H+  (cytosol)
   Genes: spyo:STAB901_06050 or halk:CUU95_12670 or kim:G3T16_04170

2. 2-Aminoadipic Aminotransferase (rxn17384_c), EC 2.6.1.39
   2-Oxoglutarate + L-2-Aminoadipate ⇌ 2-Oxoadipate + L-Glutamate  (cytosol)
   Genes: hhl:Halha_1641 or cazo:G3A45_01270 or psor:RSJ16_02955 or roc:HF520_02675

3. N-Succinyl-LL-2,6-diaminoheptanedioate amidohydrolase (rxn01973_c), EC 3.5.1.18
   N-Succinyl-L-2,6-diaminopimelate + H2O ⇌ LL-2,6-Diaminopimelate + Succinate  (cytosol)
   Genes: seu:SEQ_0601 or paek:D3873_10505 or sez:Sez_0572 or stc:str1127